Fluorobenzoate degradation in Roseomonas mucosa
Subsystem of 207340.11 (emmamglass/ProbioticsAndWomensHealth), a genome-scale metabolic model of Roseomonas mucosa. It holds 14 reactions and 19 genes.
The model file names no subsystems; reactions are grouped by the subsystem or pathway that their identifiers have in BiGG, VMH, KEGG or MetaCyc, so a group may be only a fragment of its pathway.
Identifiers like mets:DK389_03810 are KEGG genes, often of other species, which seem to stand in for this genome's matching genes.

reaction | equation | compartment | EC | gene rule | PMID
rxn07908_c: 5-fluoromuconolactone lactonohydrolase | 5-Fluoromuconolactone + H2O ⇌ F- + 2 H+ + Maleylacetate | cytosol | 3.1.1.45 | mets:DK389_03810 or moc:BB934_10560 or rmuc:FOB66_12390 or rmuc:FOB66_06285 or maqu:Maq22A_c16080 or rmuc:FOB66_16065 or llu:AKJ09_01258 or shd:SUTH_03449 | -
rxn07909_c: 4-fluoromuconolactone lactonohydrolase | 4-Fluoromuconolactone + H2O ⇌ 2 H+ + F- + Maleylacetate | cytosol | 3.1.1.45 | mets:DK389_03810 or moc:BB934_10560 or rmuc:FOB66_12390 or rmuc:FOB66_06285 or maqu:Maq22A_c16080 or rmuc:FOB66_16065 or llu:AKJ09_01258 or shd:SUTH_03449 | -
rxn07594_c: 3,5-dibromo-4-hydroxybenzamide hydro-lyase (nitrile-forming) | Bromoxynil + H2O ⇌ 3,5-Dibromo-4-hydroxybenzamide | cytosol | 4.2.1.84 | rgi:RGI145_12630 or ros:CTJ15_04900 or ros:CTJ15_04890 | -
rxn07904_c: 4-fluoromuconolactone lyase (decyclizing) | 4-Fluoromuconolactone → 3-Fluoro-cis,cis-muconate + H+ | cytosol | 5.5.1.1 | rmuc:FOB66_02990 or rmuc:FOB66_07735 | -
rxn07903_c: 4-fluorocatechol:oxygen 1,2-oxidoreductase | O2 + 4-Fluorocatechol ⇌ 3-Fluoro-cis,cis-muconate + 2 H+ | cytosol | 1.13.11.1 | rmuc:FOB66_02985 | -
rxn07898_c: 4-fluorobenzoate,NADH:oxygen oxidoreductase (1,2-hydroxylating) | 4-Fluorobenzoate + NADH + O2 + H+ ⇌ 4-Fluorocyclohexadiene-cis,cis-1,2-diol-1-carboxylate + NAD | cytosol | 1.14.12.10 | rmuc:FOB66_02975 or hoh:Hoch_5279 or rmuc:FOB66_02965 or rmuc:FOB66_02970 | -
rxn07901_c: 4-Fluorocyclohexadiene-Cis,Cis-1,2-Diol-1-Carboxylate:Nad+Oxidoreductase (Decarboxylating) | 4-Fluorocyclohexadiene-cis,cis-1,2-diol-1-carboxylate + NAD ⇌ 4-Fluorocatechol + NADH + CO2 | cytosol | 1.3.1.25 | rmuc:FOB66_02980 | -
rxn07900_c: 5-Fluorocyclohexadiene-Cis,Cis-1,2-Diol-1-Carboxylate:Nad+Oxidoreductase (Decarboxylating) | 5-Fluorocyclohexadiene-cis,cis-1,2-diol-1-carboxylate + NAD ⇌ NADH + CO2 + 4-Fluorocatechol | cytosol | 1.3.1.25 | rmuc:FOB66_02980 | -
rxn07889_c: 2-fluorobenzoate,NADH:oxygen oxidoreductase (1,2-hydroxylating) | 2-Fluorobenzoate + NADH + O2 + H+ ⇌ 2-Fluorocyclohexadiene-cis,cis-1,2-diol-1-carboxylate + NAD | cytosol | 1.14.12.10 | rmuc:FOB66_02975 or hoh:Hoch_5279 or rmuc:FOB66_02965 or rmuc:FOB66_02970 | -
rxn07896_c: 3-fluorobenzoate,NADH:oxygen oxidoreductase (1,2-hydroxylating) | 3-Fluorobenzoate + NADH + O2 + H+ ⇌ 3-Fluorocyclohexadiene-cis,cis-1,2-diol-1-carboxylate + NAD | cytosol | 1.14.12.10 | rmuc:FOB66_02975 or hoh:Hoch_5279 or rmuc:FOB66_02965 or rmuc:FOB66_02970 | -
rxn07899_c: 3-Fluorocyclohexadiene-Cis,Cis-1,2-Diol-1-Carboxylate:Nad+Oxidoreductase (Decarboxylating) | 3-Fluorocyclohexadiene-cis,cis-1,2-diol-1-carboxylate + NAD ⇌ 3-Fluorocatechol + NADH + CO2 | cytosol | 1.3.1.25 | rmuc:FOB66_02980 | -
rxn07902_c: 3-fluorocatechol:oxygen 1,2-oxidoreductase | O2 + 3-Fluorocatechol ⇌ 2-Fluoro-cis,cis-muconate + 2 H+ | cytosol | 1.13.11.1 | rmuc:FOB66_02985 | -
rxn07890_c: 2-fluorobenzoate,NADH:oxygen oxidoreductase (1,2-hydroxylating) | NADH + O2 + H+ + 2-Fluorobenzoate ⇌ 6-Fluorocyclohexadiene-cis,cis-1,2-diol-1-carboxylate + NAD | cytosol | 1.14.12.10 | rmuc:FOB66_02975 or hoh:Hoch_5279 or rmuc:FOB66_02965 or rmuc:FOB66_02970 | -
rxn07897_c: 3-fluorobenzoate,NADH:oxygen oxidoreductase (1,2-hydroxylating) | NADH + O2 + H+ + 3-Fluorobenzoate ⇌ 5-Fluorocyclohexadiene-cis,cis-1,2-diol-1-carboxylate + NAD | cytosol | 1.14.12.10 | rmuc:FOB66_02975 or hoh:Hoch_5279 or rmuc:FOB66_02965 or rmuc:FOB66_02970 | -